filtered-Reactions.tbl (DriesClose/Validation-PaRMMoSaHN): Calvin-Benson-Bassham cycle
Organism: an organism or community that the file does not name
7 reactions and 5 genes.

1. D-fructose-1,6-bisphosphate D-glyceraldehyde-3-phosphate-lyase (glycerone-phosphate-forming) (rxn00786_c0), EC 4.1.2.13, 4.1.2.7
   D-fructose-1,6-bisphosphate <-> Glycerone-phosphate + Glyceraldehyde3-phosphate  (cytosol)
   Genes: OCPOBL_10280 or OCPOBL_11125

2. D-glyceraldehyde-3-phosphate aldose-ketose-isomerase (rxn00747_c0), EC 5.3.1.1
   Glyceraldehyde3-phosphate <-> Glycerone-phosphate  (cytosol)
   Genes: OCPOBL_03765

3. Sedoheptulose 1,7-bisphosphate D-glyceraldehyde-3-phosphate-lyase (rxn01334_c0), EC 4.1.2.13, 4.1.2.7
   Sedoheptulose 1,7-bisphosphate <-> Glycerone-phosphate + D-Erythrose4-phosphate  (cytosol)
   Genes: OCPOBL_10280 or OCPOBL_11125

4. D-Fructose 1-phosphate D-glyceraldehyde-3-phosphate-lyase (rxn01870_c0), EC 4.1.2.13, 4.1.2.7
   D-fructose-1-phosphate <-> Glycerone-phosphate + D-Glyceraldehyde  (cytosol)
   Genes: OCPOBL_10280 or OCPOBL_11125

5. beta-D-fructose-1,6-bisphosphate D-glyceraldehyde-3-phosphate-lyase (glycerone-phosphate-forming) (rxn15116_c0), EC 4.1.2.13, 4.1.2.7
   1,6-di-O-phosphonato-beta-D-fructofuranose <-> Glycerone-phosphate + Glyceraldehyde3-phosphate  (cytosol)
   Genes: OCPOBL_10280 or OCPOBL_11125

6. ATP:3-phospho-D-glycerate 1-phosphotransferase (rxn01100_c0), EC 2.7.2.3
   ATP + 3-Phosphoglycerate <-> ADP + 1,3-Bisphospho-D-glycerate  (cytosol)
   Genes: OCPOBL_03760

7. D-Glyceraldehyde-3-phosphate:NADP+ oxidoreductase(phosphorylating) (rxn00782_c0), EC 1.2.1.13
   H+ + NADPH + 1,3-Bisphospho-D-glycerate -> Phosphate + NADP + Glyceraldehyde3-phosphate  (cytosol)
   Genes: OCPOBL_03755